One subsystem of Pseudomonas_putida_KT2440_SEED_model (yw595/SEED), a genome-scale metabolic model of Pseudomonas putida KT2440: 3 reactions and 5 genes.

- FAD + GLCN ⇌ 2-Dehydro-D-gluconate + FADH2 in the cytosol. D-Gluconate:(acceptor) 2-oxidoreductase (EC 1.1.99.3), encoded by peg.3352 and peg.3353 and peg.3354.
- NADP + GLCN ⇌ NADPH + H+ + 2-Dehydro-D-gluconate in the cytosol. D-gluconate:NADP+ oxidoreductase (EC 1.1.1.215), encoded by peg.1251.
- ATP + GLCN ⇌ ADP + 6-Phospho-D-gluconate in the cytosol. ATP:D-Gluconate 6-phosphotransferase (EC 2.7.1.12), encoded by peg.3384.

Genes: peg.3352, peg.3353, peg.3354, peg.1251, peg.3384

Subsystem: D-gluconate and ketogluconates metabolism